# De Novo Triacylglycerol Biosynthesis TG(i-20:0/i-20:0/14:0) (SMP0107544, PW108585)

Organism: Rattus norvegicus
Category: Metabolic

## Summary
A triglyceride (TG, triacylglycerol, TAG, or triacylglyceride) is an ester derived from glycerol and three fatty acids. Triglycerides are the main constituents of body fat in humans and other animals, as well as vegetable fat. They are also present in the blood to enable the bidirectional transference of adipose fat and blood glucose from the liver, and are a major component of human skin oils (Wikipedia). De novo biosynthesis of triglycerides is also known as the phosphatidic acid pathway, and it is mainly associated with the liver and adipose tissue. All membrane-localized enzymes are coloured dark green in the image. First, dihydroxyacetone phosphate (or glycerone phosphate) from glycolysis is used by the cytosolic enzyme glycerol-3-phosphate dehydrogenase [NAD(+)] to synthesize sn-glycerol 3-phosphate. Second, the mitochondrial outer membrane enzyme glycerol-3-phosphate acyltransferase esterifies an acyl-group to the sn-1 position of sn-glycerol 3-phosphate to form 1-acyl-sn-glycerol 3-phosphate (lysophosphatidic acid or LPA). The next three steps are localized to the endoplasmic reticulum membrane. The enzyme 1-acyl-sn-glycerol-3-phosphate acyltransferase converts LPA into phosphatidic acid (1,2-diacyl-sn-glycerol 3-phosphate) by esterifying an acyl-group to the sn-2 position of the glycerol backbone. Next, magnesium-dependent phosphatidate phosphatase catalyzes the conversion of phosphatidic acid into diacylglycerol. Last, the enzyme diacylglycerol O-acyltransferase synthesizes triacylglycerol from diacylglycerol and a fatty acyl-CoA.

## Reactions
1. NADH + Dihydroxyacetone phosphate + Hydrogen Ion => NAD + Glycerol 3-phosphate; catalyst: Glycerol-3-phosphate dehydrogenase [NAD(+)], cytoplasmic (Gpd1l)
2. Isoeicosanoyl-CoA + Glycerol 3-phosphate => Coenzyme A + LPA(i-20:0/0:0); catalyst: Glycerol-3-phosphate acyltransferase 2, mitochondrial (Gpat2)
3. Transport: LPA(i-20:0/0:0) [Mitochondrial Outer Membrane] => LPA(i-20:0/0:0) [Endoplasmic Reticulum Membrane]
4. LPA(i-20:0/0:0) + Isoeicosanoyl-CoA => Coenzyme A + PA(i-20:0/i-20:0); catalyst: 1-acylglycerol-3-phosphate O-acyltransferase 1
5. Water + PA(i-20:0/i-20:0) => DG(i-20:0/i-20:0/0:0) + Phosphate; catalyst: Lipin 2
6. DG(i-20:0/i-20:0/0:0) + Tetradecanoyl-CoA => Coenzyme A + TG(i-20:0/i-20:0/14:0); catalyst: Diacylglycerol O-acyltransferase (Dgat1)

## Linked pathways
Glycolysis via Dihydroxyacetone phosphate

## Proteins
Glycerol-3-phosphate dehydrogenase [NAD(+)] (Gpd1l, D3ZAP9); Glycerol-3-phosphate acyltransferase 2, mitochondrial (Gpat2, D3ZI76); 1-acylglycerol-3-phosphate O-acyltransferase 1; Lipin 2; Diacylglycerol O-acyltransferase 1 (Dgat1, Q9ERM3)

## Metabolites
Coenzyme A; DG(i-20:0/i-20:0/0:0); Dihydroxyacetone phosphate; Glycerol 3-phosphate; Hydrogen Ion; Isoeicosanoyl-CoA; LPA(i-20:0/0:0); NAD; NADH; PA(i-20:0/i-20:0); Phosphate; TG(i-20:0/i-20:0/14:0); Tetradecanoyl-CoA; Water